1689.18 (emmamglass/Bacterial_Pathogens_GENRE_Database): Phenylalanine, tyrosine and tryptophan biosynthesis
Organism: Bifidobacterium dentium
16 reactions and 23 genes.
The model file names no subsystems; reactions are grouped by the subsystem or pathway that their identifiers have in BiGG, VMH, KEGG or MetaCyc, so a group may be only a fragment of its pathway.
Gene identifiers with a prefix, such as bdn:BBDE_0983, appear to be sequence matches in KEGG and can belong to other species.

- Shikimate + ATP <-> 3-phosphoshikimate + ADP + H+ in the cytosol. ATP:shikimate 3-phosphotransferase (EC 2.7.1.71), encoded by bdn:BBDE_0983.
- Phosphoenolpyruvate + 3-phosphoshikimate -> 5-O--1-Carboxyvinyl-3-phosphoshikimate + Phosphate in the cytosol. 3-Phosphoshikimate 1-Carboxyvinyltransferase (EC 2.5.1.19), encoded by bde:BDP_0996.
- 5-O--1-Carboxyvinyl-3-phosphoshikimate -> Phosphate + Chorismate in the cytosol. Chorismate Synthase (EC 4.2.3.5), encoded by bde:BDP_1025.
- L-Glutamine + Chorismate -> Pyruvate + L-Glutamate + H+ + Anthranilate in the cytosol. ANS (EC 4.1.3.27), encoded by bdn:BBDE_1139 or bba:Bd0234.
- Anthranilate + PRPP -> N-5-phosphoribosyl-anthranilate + PPi + H+ in the cytosol. ANPRT (EC 2.4.2.18), encoded by bdn:BBDE_1350 or daa:AKL17_1428.
- NH3 + Chorismate -> H2O + Pyruvate + H+ + Anthranilate in the cytosol. Chorismate Pyruvate-Lyase (Amino-Accepting; Anthranilate-Forming) (EC 4.1.3.27), encoded by bdn:BBDE_1139 or bba:Bd0234.
- Chorismate -> Prephenate in the cytosol. Chorismate Mutase (EC 5.4.99.5), encoded by bde:BDP_1499 or bde:BDP_1979.
- Prephenate + H+ -> H2O + CO2 + Phenylpyruvate in the cytosol. Prephenate Dehydratase (EC 4.2.1.51, 4.2.1.91), encoded by ddn:DND132_2219 or azt:TSH58p_03920 or bbay:A4V04_08065 or bde:BDP_1499 or ipo:Ilyop_1568 or vsa:VSAL_I1534 or vbr:A6E01_16510 or svc:STVA_04140.
- NAD + Prephenate -> NADH + CO2 + p-hydroxyphenylpyruvate in the cytosol. Prephenate Dehydrogenase (EC 1.3.1.12), encoded by bde:BDP_1498.
- Pretyrosine + H+ -> H2O + CO2 + L-Phenylalanine in the cytosol. L-Arogenate hydro-lyase (decarboxylating) (EC 4.2.1.51, 4.2.1.91), encoded by ddn:DND132_2219 or azt:TSH58p_03920 or bbay:A4V04_08065 or bde:BDP_1499 or ipo:Ilyop_1568 or vsa:VSAL_I1534 or vbr:A6E01_16510 or svc:STVA_04140.
- Indoleglycerol phosphate <-> indol + Glyceraldehyde3-phosphate in the cytosol. (1S,2R)-1-C-(Indol-3-Yl)Glycerol 3-Phosphate D-Glyceraldehyde-3-Phosphate-Lyase (EC 4.1.2.8, 4.2.1.20), encoded by bdn:BBDE_1138 or bde:BDP_1191.
- L-Serine + indol -> H2O + L-Tryptophan in the cytosol. L-Serine hydro-lyase (adding indoleglycerol-phosphate) (EC 4.2.1.122, 4.2.1.20), encoded by bdn:BBDE_1138 or bde:BDP_1191.
- NADP + Shikimate <-> 3-Dehydroshikimate + NADPH + H+ in the cytosol. Shikimate 5-Dehydrogenase (EC 1.1.1.25, 1.1.1.282), encoded by bde:BDP_1133.
- 5-Dehydroquinate <-> H2O + 3-Dehydroshikimate in the cytosol. 3-DEHYDROQUINATE-DEHYDRATASE-RXN (EC 4.2.1.10), encoded by bde:BDP_1027.
- H2O + Phosphoenolpyruvate + D-Erythrose4-phosphate -> Phosphate + DAHP in the cytosol. Dahpsyn-Rxn.N (EC 2.5.1.54, 4.1.2.15), encoded by bdn:BBDE_0363 or bdn:BBDE_0364.
- DAHP -> 5-Dehydroquinate + Phosphate in the cytosol. 3-Dehydroquinate-Synthase-Rxn.D (EC 4.2.3.4), encoded by bdn:BBDE_0983.